Glycerophospholipid metabolism in Saccharomyces cerevisiae S288C (part 2 of 10)
Subsystem of ecYeastGEM_Osm (SysBioChalmers/workshops), a genome-scale metabolic model of Saccharomyces cerevisiae S288C. It holds 1019 reactions and 41 genes.

107. CDP-diacylglycerol synthase (1-18:0, 2-18:1), ER membrane (reversible) (No1)
   diphosphate [endoplasmic reticulum membrane] + CDP-diacylglycerol (1-18:0, 2-18:1) [endoplasmic reticulum membrane] + 3.1141e-05 prot_P38221 [cytoplasm] → H+ [endoplasmic reticulum membrane] + phosphatidate (1-18:0, 2-18:1) [endoplasmic reticulum membrane] + CTP [endoplasmic reticulum membrane]
   Genes: CDS1 [YBR029C]

108. PA phosphatase (1-18:0, 2-18:1), ER membrane (No1)
   H2O [endoplasmic reticulum membrane] + phosphatidate (1-18:0, 2-18:1) [endoplasmic reticulum membrane] + 2.4002e-05 prot_P32567 [cytoplasm] → phosphate [endoplasmic reticulum membrane] + diglyceride (1-18:0, 2-18:1) [endoplasmic reticulum membrane]
   Genes: PAH1 [YMR165C]

109. DAG kinase (1-18:0, 2-18:1), ER membrane (No1)
   diglyceride (1-18:0, 2-18:1) [endoplasmic reticulum membrane] + CTP [endoplasmic reticulum membrane] + 1.3889e-05 prot_Q12382 [cytoplasm] → H+ [endoplasmic reticulum membrane] + phosphatidate (1-18:0, 2-18:1) [endoplasmic reticulum membrane] + CDP [endoplasmic reticulum membrane]
   Genes: DGK1 [YOR311C]

110. ethanolaminephosphotransferase (1-18:0, 2-18:1), ER membrane (No1)
   diglyceride (1-18:0, 2-18:1) [endoplasmic reticulum membrane] + CDP-ethanolamine [endoplasmic reticulum membrane] + 0.0046975 prot_P22140 [cytoplasm] → H+ [endoplasmic reticulum membrane] + CMP [endoplasmic reticulum membrane] + phosphatidylethanolamine (1-18:0, 2-18:1) [endoplasmic reticulum membrane]
   Genes: EPT1 [YHR123W]

111. PE methyltransferase (1-18:0, 2-18:1), ER membrane (arm)
   S-adenosyl-L-methionine + phosphatidylethanolamine (1-18:0, 2-18:1) → pmet_r_2494  (endoplasmic reticulum membrane)
   Genes: CHO2 [YGR157W] or OPI3 [YJR073C]

112. PE methyltransferase (1-18:0, 2-18:1), ER membrane (No1)
   9.7012e-06 prot_P05374 [cytoplasm] + pmet_r_2494 [endoplasmic reticulum membrane] → H+ [endoplasmic reticulum membrane] + S-adenosyl-L-homocysteine [endoplasmic reticulum membrane] + phosphatidyl-N-methylethanolamine (1-18:0, 2-18:1) [endoplasmic reticulum membrane]
   Genes: CHO2 [YGR157W]

113. phosphatidyl-N-methylethanolamine methyltransferase (1-18:0, 2-18:1), ER membrane (No1)
   S-adenosyl-L-methionine [endoplasmic reticulum membrane] + phosphatidyl-N-methylethanolamine (1-18:0, 2-18:1) [endoplasmic reticulum membrane] + 9.7012e-06 prot_P05375 [cytoplasm] → H+ [endoplasmic reticulum membrane] + S-adenosyl-L-homocysteine [endoplasmic reticulum membrane] + phosphatidyl-N,N-dimethylethanolamine (1-18:0, 2-18:1) [endoplasmic reticulum membrane]
   Genes: OPI3 [YJR073C]

114. phosphatidyl-N,N-dimethylethanolamine methyltransferase (1-18:0, 2-18:1), ER membrane (No1)
   S-adenosyl-L-methionine [endoplasmic reticulum membrane] + phosphatidyl-N,N-dimethylethanolamine (1-18:0, 2-18:1) [endoplasmic reticulum membrane] + 9.7012e-06 prot_P05375 [cytoplasm] → H+ [endoplasmic reticulum membrane] + S-adenosyl-L-homocysteine [endoplasmic reticulum membrane] + phosphatidylcholine (1-18:0, 2-18:1) [endoplasmic reticulum membrane]
   Genes: OPI3 [YJR073C]

115. PC phospholipase B (1-18:0, 2-18:1), ER membrane (No1)
   H2O [endoplasmic reticulum membrane] + phosphatidylcholine (1-18:0, 2-18:1) [endoplasmic reticulum membrane] + 2.6168e-07 prot_Q04958 [cytoplasm] → H+ [endoplasmic reticulum membrane] + oleate [endoplasmic reticulum membrane] + 1-acylglycerophosphocholine (18:0) [endoplasmic reticulum membrane]
   Genes: NTE1 [YML059C]

116. PE methyltransferase (1-18:0, 2-18:1), ER membrane (No2)
   9.7012e-06 prot_P05375 [cytoplasm] + pmet_r_2494 [endoplasmic reticulum membrane] → H+ [endoplasmic reticulum membrane] + S-adenosyl-L-homocysteine [endoplasmic reticulum membrane] + phosphatidyl-N-methylethanolamine (1-18:0, 2-18:1) [endoplasmic reticulum membrane]
   Genes: OPI3 [YJR073C]

117. cholinephosphotransferase (1-18:0, 2-18:1), ER membrane (arm)
   diglyceride (1-18:0, 2-18:1) + CDP-choline → pmet_r_2534  (endoplasmic reticulum membrane)
   Genes: EPT1 [YHR123W] or CPT1 [YNL130C]

118. cholinephosphotransferase (1-18:0, 2-18:1), ER membrane (No1)
   0.0046975 prot_P22140 [cytoplasm] + pmet_r_2534 [endoplasmic reticulum membrane] → H+ [endoplasmic reticulum membrane] + CMP [endoplasmic reticulum membrane] + phosphatidylcholine (1-18:0, 2-18:1) [endoplasmic reticulum membrane]
   Genes: EPT1 [YHR123W]

119. cholinephosphotransferase (1-18:0, 2-18:1), ER membrane (No2)
   0.99562 prot_P17898 [cytoplasm] + pmet_r_2534 [endoplasmic reticulum membrane] → H+ [endoplasmic reticulum membrane] + CMP [endoplasmic reticulum membrane] + phosphatidylcholine (1-18:0, 2-18:1) [endoplasmic reticulum membrane]
   Genes: CPT1 [YNL130C]

120. CDP-diacylglycerol synthase (1-18:1, 2-18:1), ER membrane (No1)
   H+ [endoplasmic reticulum membrane] + phosphatidate (1-18:1, 2-18:1) [endoplasmic reticulum membrane] + CTP [endoplasmic reticulum membrane] + 3.1141e-05 prot_P38221 [cytoplasm] → diphosphate [endoplasmic reticulum membrane] + CDP-diacylglycerol (1-18:1, 2-18:1) [endoplasmic reticulum membrane]
   Genes: CDS1 [YBR029C]

121. PS synthase (1-18:1, 2-18:1), ER membrane (No1)
   CDP-diacylglycerol (1-18:1, 2-18:1) [endoplasmic reticulum membrane] + L-serine [endoplasmic reticulum membrane] + 8.547e-07 prot_P08456 [cytoplasm] → H+ [endoplasmic reticulum membrane] + CMP [endoplasmic reticulum membrane] + phosphatidyl-L-serine (1-18:1, 2-18:1) [endoplasmic reticulum membrane]
   Genes: CHO1 [YER026C]

122. PI synthase (1-18:1, 2-18:1), ER membrane (No1)
   CDP-diacylglycerol (1-18:1, 2-18:1) [endoplasmic reticulum membrane] + myo-inositol [endoplasmic reticulum membrane] + 0.00061275 prot_P06197 [cytoplasm] → H+ [endoplasmic reticulum membrane] + CMP [endoplasmic reticulum membrane] + 1-phosphatidyl-1D-myo-inositol (1-18:1, 2-18:1) [endoplasmic reticulum membrane]
   Genes: PIS1 [YPR113W]

123. CDP-diacylglycerol synthase (1-18:1, 2-18:1), ER membrane (reversible) (No1)
   diphosphate [endoplasmic reticulum membrane] + CDP-diacylglycerol (1-18:1, 2-18:1) [endoplasmic reticulum membrane] + 3.1141e-05 prot_P38221 [cytoplasm] → H+ [endoplasmic reticulum membrane] + phosphatidate (1-18:1, 2-18:1) [endoplasmic reticulum membrane] + CTP [endoplasmic reticulum membrane]
   Genes: CDS1 [YBR029C]

124. PA phosphatase (1-18:1, 2-18:1), ER membrane (No1)
   H2O [endoplasmic reticulum membrane] + phosphatidate (1-18:1, 2-18:1) [endoplasmic reticulum membrane] + 2.4002e-05 prot_P32567 [cytoplasm] → phosphate [endoplasmic reticulum membrane] + diglyceride (1-18:1, 2-18:1) [endoplasmic reticulum membrane]
   Genes: PAH1 [YMR165C]

125. DAG kinase (1-18:1, 2-18:1), ER membrane (No1)
   diglyceride (1-18:1, 2-18:1) [endoplasmic reticulum membrane] + CTP [endoplasmic reticulum membrane] + 1.3889e-05 prot_Q12382 [cytoplasm] → H+ [endoplasmic reticulum membrane] + phosphatidate (1-18:1, 2-18:1) [endoplasmic reticulum membrane] + CDP [endoplasmic reticulum membrane]
   Genes: DGK1 [YOR311C]

126. ethanolaminephosphotransferase (1-18:1, 2-18:1), ER membrane (No1)
   diglyceride (1-18:1, 2-18:1) [endoplasmic reticulum membrane] + CDP-ethanolamine [endoplasmic reticulum membrane] + 0.0046975 prot_P22140 [cytoplasm] → H+ [endoplasmic reticulum membrane] + CMP [endoplasmic reticulum membrane] + phosphatidylethanolamine (1-18:1, 2-18:1) [endoplasmic reticulum membrane]
   Genes: EPT1 [YHR123W]

127. PE methyltransferase (1-18:1, 2-18:1), ER membrane (arm)
   S-adenosyl-L-methionine + phosphatidylethanolamine (1-18:1, 2-18:1) → pmet_r_2495  (endoplasmic reticulum membrane)
   Genes: CHO2 [YGR157W] or OPI3 [YJR073C]

128. PE methyltransferase (1-18:1, 2-18:1), ER membrane (No1)
   9.7012e-06 prot_P05374 [cytoplasm] + pmet_r_2495 [endoplasmic reticulum membrane] → H+ [endoplasmic reticulum membrane] + S-adenosyl-L-homocysteine [endoplasmic reticulum membrane] + phosphatidyl-N-methylethanolamine (1-18:1, 2-18:1) [endoplasmic reticulum membrane]
   Genes: CHO2 [YGR157W]

129. phosphatidyl-N-methylethanolamine methyltransferase (1-18:1, 2-18:1), ER membrane (No1)
   S-adenosyl-L-methionine [endoplasmic reticulum membrane] + phosphatidyl-N-methylethanolamine (1-18:1, 2-18:1) [endoplasmic reticulum membrane] + 9.7012e-06 prot_P05375 [cytoplasm] → H+ [endoplasmic reticulum membrane] + S-adenosyl-L-homocysteine [endoplasmic reticulum membrane] + phosphatidyl-N,N-dimethylethanolamine (1-18:1, 2-18:1) [endoplasmic reticulum membrane]
   Genes: OPI3 [YJR073C]

130. phosphatidyl-N,N-dimethylethanolamine methyltransferase (1-18:1, 2-18:1), ER membrane (No1)
   S-adenosyl-L-methionine [endoplasmic reticulum membrane] + phosphatidyl-N,N-dimethylethanolamine (1-18:1, 2-18:1) [endoplasmic reticulum membrane] + 9.7012e-06 prot_P05375 [cytoplasm] → H+ [endoplasmic reticulum membrane] + S-adenosyl-L-homocysteine [endoplasmic reticulum membrane] + phosphatidylcholine (1-18:1, 2-18:1) [endoplasmic reticulum membrane]
   Genes: OPI3 [YJR073C]

131. PC phospholipase B (1-18:1, 2-18:1), ER membrane (No1)
   H2O [endoplasmic reticulum membrane] + phosphatidylcholine (1-18:1, 2-18:1) [endoplasmic reticulum membrane] + 2.6168e-07 prot_Q04958 [cytoplasm] → H+ [endoplasmic reticulum membrane] + oleate [endoplasmic reticulum membrane] + 1-acylglycerophosphocholine (18:1) [endoplasmic reticulum membrane]
   Genes: NTE1 [YML059C]

132. PE methyltransferase (1-18:1, 2-18:1), ER membrane (No2)
   9.7012e-06 prot_P05375 [cytoplasm] + pmet_r_2495 [endoplasmic reticulum membrane] → H+ [endoplasmic reticulum membrane] + S-adenosyl-L-homocysteine [endoplasmic reticulum membrane] + phosphatidyl-N-methylethanolamine (1-18:1, 2-18:1) [endoplasmic reticulum membrane]
   Genes: OPI3 [YJR073C]

133. cholinephosphotransferase (1-18:1, 2-18:1), ER membrane (arm)
   diglyceride (1-18:1, 2-18:1) + CDP-choline → pmet_r_2535  (endoplasmic reticulum membrane)
   Genes: EPT1 [YHR123W] or CPT1 [YNL130C]

134. cholinephosphotransferase (1-18:1, 2-18:1), ER membrane (No1)
   0.0046975 prot_P22140 [cytoplasm] + pmet_r_2535 [endoplasmic reticulum membrane] → H+ [endoplasmic reticulum membrane] + CMP [endoplasmic reticulum membrane] + phosphatidylcholine (1-18:1, 2-18:1) [endoplasmic reticulum membrane]
   Genes: EPT1 [YHR123W]

135. cholinephosphotransferase (1-18:1, 2-18:1), ER membrane (No2)
   0.99562 prot_P17898 [cytoplasm] + pmet_r_2535 [endoplasmic reticulum membrane] → H+ [endoplasmic reticulum membrane] + CMP [endoplasmic reticulum membrane] + phosphatidylcholine (1-18:1, 2-18:1) [endoplasmic reticulum membrane]
   Genes: CPT1 [YNL130C]

136. ethanolaminephosphotransferase (1-16:0, 2-16:1), ER membrane (No1)
   diglyceride (1-16:0, 2-16:1) [endoplasmic reticulum membrane] + CDP-ethanolamine [endoplasmic reticulum membrane] + 0.0046975 prot_P22140 [cytoplasm] → H+ [endoplasmic reticulum membrane] + CMP [endoplasmic reticulum membrane] + phosphatidylethanolamine (1-16:0, 2-16:1) [endoplasmic reticulum membrane]
   Genes: EPT1 [YHR123W]

137. PE methyltransferase (1-16:0, 2-16:1), ER membrane (arm)
   phosphatidylethanolamine (1-16:0, 2-16:1) + S-adenosyl-L-methionine → pmet_r_2488  (endoplasmic reticulum membrane)
   Genes: CHO2 [YGR157W] or OPI3 [YJR073C]

138. PE methyltransferase (1-16:0, 2-16:1), ER membrane (No1)
   pmet_r_2488 [endoplasmic reticulum membrane] + 9.7012e-06 prot_P05374 [cytoplasm] → H+ [endoplasmic reticulum membrane] + S-adenosyl-L-homocysteine [endoplasmic reticulum membrane] + phosphatidyl-N-methylethanolamine (1-16:0, 2-16:1) [endoplasmic reticulum membrane]
   Genes: CHO2 [YGR157W]

139. phosphatidyl-N-methylethanolamine methyltransferase (1-16:0, 2-16:1), ER membrane (No1)
   S-adenosyl-L-methionine [endoplasmic reticulum membrane] + phosphatidyl-N-methylethanolamine (1-16:0, 2-16:1) [endoplasmic reticulum membrane] + 9.7012e-06 prot_P05375 [cytoplasm] → H+ [endoplasmic reticulum membrane] + S-adenosyl-L-homocysteine [endoplasmic reticulum membrane] + phosphatidyl-N,N-dimethylethanolamine (1-16:0, 2-16:1) [endoplasmic reticulum membrane]
   Genes: OPI3 [YJR073C]

140. phosphatidyl-N,N-dimethylethanolamine methyltransferase (1-16:0, 2-16:1), ER membrane (No1)
   S-adenosyl-L-methionine [endoplasmic reticulum membrane] + phosphatidyl-N,N-dimethylethanolamine (1-16:0, 2-16:1) [endoplasmic reticulum membrane] + 9.7012e-06 prot_P05375 [cytoplasm] → H+ [endoplasmic reticulum membrane] + S-adenosyl-L-homocysteine [endoplasmic reticulum membrane] + phosphatidylcholine (1-16:0, 2-16:1) [endoplasmic reticulum membrane]
   Genes: OPI3 [YJR073C]

141. PC phospholipase B (1-16:0, 2-16:1), ER membrane (No1)
   H2O [endoplasmic reticulum membrane] + phosphatidylcholine (1-16:0, 2-16:1) [endoplasmic reticulum membrane] + 2.6168e-07 prot_Q04958 [cytoplasm] → H+ [endoplasmic reticulum membrane] + palmitoleate [endoplasmic reticulum membrane] + 1-acylglycerophosphocholine (16:0) [endoplasmic reticulum membrane]
   Genes: NTE1 [YML059C]

142. PE methyltransferase (1-16:0, 2-16:1), ER membrane (No2)
   pmet_r_2488 [endoplasmic reticulum membrane] + 9.7012e-06 prot_P05375 [cytoplasm] → H+ [endoplasmic reticulum membrane] + S-adenosyl-L-homocysteine [endoplasmic reticulum membrane] + phosphatidyl-N-methylethanolamine (1-16:0, 2-16:1) [endoplasmic reticulum membrane]
   Genes: OPI3 [YJR073C]

143. cholinephosphotransferase (1-16:0, 2-16:1), ER membrane (arm)
   diglyceride (1-16:0, 2-16:1) + CDP-choline → pmet_r_2528  (endoplasmic reticulum membrane)
   Genes: EPT1 [YHR123W] or CPT1 [YNL130C]

144. cholinephosphotransferase (1-16:0, 2-16:1), ER membrane (No1)
   0.0046975 prot_P22140 [cytoplasm] + pmet_r_2528 [endoplasmic reticulum membrane] → H+ [endoplasmic reticulum membrane] + CMP [endoplasmic reticulum membrane] + phosphatidylcholine (1-16:0, 2-16:1) [endoplasmic reticulum membrane]
   Genes: EPT1 [YHR123W]

145. cholinephosphotransferase (1-16:0, 2-16:1), ER membrane (No2)
   pmet_r_2528 [endoplasmic reticulum membrane] + 0.99562 prot_P17898 [cytoplasm] → H+ [endoplasmic reticulum membrane] + CMP [endoplasmic reticulum membrane] + phosphatidylcholine (1-16:0, 2-16:1) [endoplasmic reticulum membrane]
   Genes: CPT1 [YNL130C]

146. 1-acyl-sn-glycerol-3-phosphate acyltransferase (1-16:0, 2-18:1), ER membrane (arm)
   oleoyl-CoA + 1-acyl-sn-glycerol 3-phosphate (16:0) → pmet_r_2333  (endoplasmic reticulum membrane)
   Genes: SLC1 [YDL052C] or ALE1 [YOR175C]

147. 1-acyl-sn-glycerol-3-phosphate acyltransferase (1-16:0, 2-18:1), ER membrane (No1)
   pmet_r_2333 [endoplasmic reticulum membrane] + 0.0037037 prot_P33333 [cytoplasm] → CoA [endoplasmic reticulum membrane] + phosphatidate (1-16:0, 2-18:1) [endoplasmic reticulum membrane]
   Genes: SLC1 [YDL052C]

148. 1-acyl-sn-glycerol-3-phosphate acyltransferase (1-16:0, 2-18:1), ER membrane (No2)
   8.2305e-06 prot_Q08548 [cytoplasm] + pmet_r_2333 [endoplasmic reticulum membrane] → CoA [endoplasmic reticulum membrane] + phosphatidate (1-16:0, 2-18:1) [endoplasmic reticulum membrane]
   Genes: ALE1 [YOR175C]

149. glycerol-3-phosphate acyltransferase (16:0), ER membrane (No2)
   pmet_r_2308 [endoplasmic reticulum membrane] + 0.0030259 prot_P36148 [cytoplasm] → CoA [endoplasmic reticulum membrane] + 1-acyl-sn-glycerol 3-phosphate (16:0) [endoplasmic reticulum membrane]
   Genes: GPT2 [YKR067W]

150. glycerol-3-phosphate acyltransferase (16:1), ER membrane (arm)
   palmitoleoyl-CoA(4-) + glycerol 3-phosphate → pmet_r_2309  (endoplasmic reticulum membrane)
   Genes: SCT1 [YBL011W] or GPT2 [YKR067W]

151. glycerol-3-phosphate acyltransferase (16:1), ER membrane (No1)
   0.0030259 prot_P32784 [cytoplasm] + pmet_r_2309 [endoplasmic reticulum membrane] → CoA [endoplasmic reticulum membrane] + 1-acyl-sn-glycerol 3-phosphate (16:1) [endoplasmic reticulum membrane]
   Genes: SCT1 [YBL011W]

152. 1-acyl-sn-glycerol-3-phosphate acyltransferase (1-16:1, 2-16:1), ER membrane (No1)
   palmitoleoyl-CoA(4-) [endoplasmic reticulum membrane] + 1-acyl-sn-glycerol 3-phosphate (16:1) [endoplasmic reticulum membrane] + 8.2305e-06 prot_Q08548 [cytoplasm] → CoA [endoplasmic reticulum membrane] + phosphatidate (1-16:1, 2-16:1) [endoplasmic reticulum membrane]
   Genes: ALE1 [YOR175C]

153. 1-acyl-sn-glycerol-3-phosphate acyltransferase (1-16:1, 2-18:1), ER membrane (arm)
   oleoyl-CoA + 1-acyl-sn-glycerol 3-phosphate (16:1) → pmet_r_2335  (endoplasmic reticulum membrane)
   Genes: SLC1 [YDL052C] or ALE1 [YOR175C]

154. 1-acyl-sn-glycerol-3-phosphate acyltransferase (1-16:1, 2-18:1), ER membrane (No1)
   0.0037037 prot_P33333 [cytoplasm] + pmet_r_2335 [endoplasmic reticulum membrane] → CoA [endoplasmic reticulum membrane] + phosphatidate (1-16:1, 2-18:1) [endoplasmic reticulum membrane]
   Genes: SLC1 [YDL052C]

155. 1-acyl-sn-glycerol-3-phosphate acyltransferase (1-16:1, 2-18:1), ER membrane (No2)
   8.2305e-06 prot_Q08548 [cytoplasm] + pmet_r_2335 [endoplasmic reticulum membrane] → CoA [endoplasmic reticulum membrane] + phosphatidate (1-16:1, 2-18:1) [endoplasmic reticulum membrane]
   Genes: ALE1 [YOR175C]

156. glycerol-3-phosphate acyltransferase (16:1), ER membrane (No2)
   0.0030259 prot_P36148 [cytoplasm] + pmet_r_2309 [endoplasmic reticulum membrane] → CoA [endoplasmic reticulum membrane] + 1-acyl-sn-glycerol 3-phosphate (16:1) [endoplasmic reticulum membrane]
   Genes: GPT2 [YKR067W]

157. glycerol-3-phosphate acyltransferase (18:0), ER membrane (No1)
   stearoyl-CoA [endoplasmic reticulum membrane] + glycerol 3-phosphate [endoplasmic reticulum membrane] + 0.0030259 prot_P36148 [cytoplasm] → CoA [endoplasmic reticulum membrane] + 1-acyl-sn-glycerol 3-phosphate (18:0) [endoplasmic reticulum membrane]
   Genes: GPT2 [YKR067W]

158. 1-acyl-sn-glycerol-3-phosphate acyltransferase (1-18:0, 2-16:1), ER membrane (No1)
   palmitoleoyl-CoA(4-) [endoplasmic reticulum membrane] + 1-acyl-sn-glycerol 3-phosphate (18:0) [endoplasmic reticulum membrane] + 8.2305e-06 prot_Q08548 [cytoplasm] → CoA [endoplasmic reticulum membrane] + phosphatidate (1-18:0, 2-16:1) [endoplasmic reticulum membrane]
   Genes: ALE1 [YOR175C]

159. 1-acyl-sn-glycerol-3-phosphate acyltransferase (1-18:0, 2-18:1), ER membrane (arm)
   oleoyl-CoA + 1-acyl-sn-glycerol 3-phosphate (18:0) → pmet_r_2337  (endoplasmic reticulum membrane)
   Genes: SLC1 [YDL052C] or ALE1 [YOR175C]

160. 1-acyl-sn-glycerol-3-phosphate acyltransferase (1-18:0, 2-18:1), ER membrane (No1)
   0.0037037 prot_P33333 [cytoplasm] + pmet_r_2337 [endoplasmic reticulum membrane] → CoA [endoplasmic reticulum membrane] + phosphatidate (1-18:0, 2-18:1) [endoplasmic reticulum membrane]
   Genes: SLC1 [YDL052C]

161. 1-acyl-sn-glycerol-3-phosphate acyltransferase (1-18:0, 2-18:1), ER membrane (No2)
   8.2305e-06 prot_Q08548 [cytoplasm] + pmet_r_2337 [endoplasmic reticulum membrane] → CoA [endoplasmic reticulum membrane] + phosphatidate (1-18:0, 2-18:1) [endoplasmic reticulum membrane]
   Genes: ALE1 [YOR175C]

162. glycerol-3-phosphate acyltransferase (18:1), ER membrane (No1)
   oleoyl-CoA [endoplasmic reticulum membrane] + glycerol 3-phosphate [endoplasmic reticulum membrane] + 0.0030259 prot_P36148 [cytoplasm] → CoA [endoplasmic reticulum membrane] + 1-acyl-sn-glycerol 3-phosphate (18:1) [endoplasmic reticulum membrane]
   Genes: GPT2 [YKR067W]

163. 1-acyl-sn-glycerol-3-phosphate acyltransferase (1-18:1, 2-16:1), ER membrane (No1)
   palmitoleoyl-CoA(4-) [endoplasmic reticulum membrane] + 1-acyl-sn-glycerol 3-phosphate (18:1) [endoplasmic reticulum membrane] + 8.2305e-06 prot_Q08548 [cytoplasm] → CoA [endoplasmic reticulum membrane] + phosphatidate (1-18:1, 2-16:1) [endoplasmic reticulum membrane]
   Genes: ALE1 [YOR175C]

164. 1-acyl-sn-glycerol-3-phosphate acyltransferase (1-18:1, 2-18:1), ER membrane (arm)
   oleoyl-CoA + 1-acyl-sn-glycerol 3-phosphate (18:1) → pmet_r_2339  (endoplasmic reticulum membrane)
   Genes: SLC1 [YDL052C] or ALE1 [YOR175C]

165. 1-acyl-sn-glycerol-3-phosphate acyltransferase (1-18:1, 2-18:1), ER membrane (No1)
   0.0037037 prot_P33333 [cytoplasm] + pmet_r_2339 [endoplasmic reticulum membrane] → CoA [endoplasmic reticulum membrane] + phosphatidate (1-18:1, 2-18:1) [endoplasmic reticulum membrane]
   Genes: SLC1 [YDL052C]

166. 1-acyl-sn-glycerol-3-phosphate acyltransferase (1-18:1, 2-18:1), ER membrane (No2)
   8.2305e-06 prot_Q08548 [cytoplasm] + pmet_r_2339 [endoplasmic reticulum membrane] → CoA [endoplasmic reticulum membrane] + phosphatidate (1-18:1, 2-18:1) [endoplasmic reticulum membrane]
   Genes: ALE1 [YOR175C]

167. dihydroxyacetone phosphate acyltransferase (16:0), ER membrane (arm)
   palmitoyl-CoA + dihydroxyacetone phosphate → pmet_r_2312  (endoplasmic reticulum membrane)
   Genes: SCT1 [YBL011W] or GPT2 [YKR067W]

168. dihydroxyacetone phosphate acyltransferase (16:0), ER membrane (No1)
   0.0030259 prot_P32784 [cytoplasm] + pmet_r_2312 [endoplasmic reticulum membrane] → CoA [endoplasmic reticulum membrane] + acylglycerone phosphate (16:0) [endoplasmic reticulum membrane]
   Genes: SCT1 [YBL011W]

169. acyl dhap reductase (16:0), ER membrane (No1)
   H+ [endoplasmic reticulum membrane] + NADPH [endoplasmic reticulum membrane] + acylglycerone phosphate (16:0) [endoplasmic reticulum membrane] + 0.12851 prot_P40471 [cytoplasm] → NADP(+) [endoplasmic reticulum membrane] + 1-acyl-sn-glycerol 3-phosphate (16:0) [endoplasmic reticulum membrane]
   Genes: AYR1 [YIL124W]

170. dihydroxyacetone phosphate acyltransferase (16:0), ER membrane (No2)
   0.0030259 prot_P36148 [cytoplasm] + pmet_r_2312 [endoplasmic reticulum membrane] → CoA [endoplasmic reticulum membrane] + acylglycerone phosphate (16:0) [endoplasmic reticulum membrane]
   Genes: GPT2 [YKR067W]

171. dihydroxyacetone phosphate acyltransferase (16:1), ER membrane (arm)
   palmitoleoyl-CoA(4-) + dihydroxyacetone phosphate → pmet_r_2313  (endoplasmic reticulum membrane)
   Genes: SCT1 [YBL011W] or GPT2 [YKR067W]

172. dihydroxyacetone phosphate acyltransferase (16:1), ER membrane (No1)
   0.0030259 prot_P32784 [cytoplasm] + pmet_r_2313 [endoplasmic reticulum membrane] → CoA [endoplasmic reticulum membrane] + acylglycerone phosphate (16:1) [endoplasmic reticulum membrane]
   Genes: SCT1 [YBL011W]

173. acyl dhap reductase (16:1), ER membrane (No1)
   H+ [endoplasmic reticulum membrane] + NADPH [endoplasmic reticulum membrane] + acylglycerone phosphate (16:1) [endoplasmic reticulum membrane] + 0.12851 prot_P40471 [cytoplasm] → NADP(+) [endoplasmic reticulum membrane] + 1-acyl-sn-glycerol 3-phosphate (16:1) [endoplasmic reticulum membrane]
   Genes: AYR1 [YIL124W]

174. dihydroxyacetone phosphate acyltransferase (16:1), ER membrane (No2)
   0.0030259 prot_P36148 [cytoplasm] + pmet_r_2313 [endoplasmic reticulum membrane] → CoA [endoplasmic reticulum membrane] + acylglycerone phosphate (16:1) [endoplasmic reticulum membrane]
   Genes: GPT2 [YKR067W]

175. dihydroxyacetone phosphate acyltransferase (18:0), ER membrane (No1)
   stearoyl-CoA [endoplasmic reticulum membrane] + dihydroxyacetone phosphate [endoplasmic reticulum membrane] + 0.0030259 prot_P36148 [cytoplasm] → CoA [endoplasmic reticulum membrane] + acylglycerone phosphate (18:0) [endoplasmic reticulum membrane]
   Genes: GPT2 [YKR067W]

176. acyl dhap reductase (18:0), ER membrane (No1)
   H+ [endoplasmic reticulum membrane] + NADPH [endoplasmic reticulum membrane] + acylglycerone phosphate (18:0) [endoplasmic reticulum membrane] + 0.12851 prot_P40471 [cytoplasm] → NADP(+) [endoplasmic reticulum membrane] + 1-acyl-sn-glycerol 3-phosphate (18:0) [endoplasmic reticulum membrane]
   Genes: AYR1 [YIL124W]

177. dihydroxyacetone phosphate acyltransferase (18:1), ER membrane (No1)
   oleoyl-CoA [endoplasmic reticulum membrane] + dihydroxyacetone phosphate [endoplasmic reticulum membrane] + 0.0030259 prot_P36148 [cytoplasm] → CoA [endoplasmic reticulum membrane] + acylglycerone phosphate (18:1) [endoplasmic reticulum membrane]
   Genes: GPT2 [YKR067W]

178. acyl dhap reductase (18:1), ER membrane (No1)
   H+ [endoplasmic reticulum membrane] + NADPH [endoplasmic reticulum membrane] + acylglycerone phosphate (18:1) [endoplasmic reticulum membrane] + 0.12851 prot_P40471 [cytoplasm] → NADP(+) [endoplasmic reticulum membrane] + 1-acyl-sn-glycerol 3-phosphate (18:1) [endoplasmic reticulum membrane]
   Genes: AYR1 [YIL124W]

179. glycerol-3-phosphate acyltransferase (16:0), lipid particle (No1)
   glycerol 3-phosphate [lipid particle] + palmitoyl-CoA [lipid particle] + 0.0030259 prot_P36148 [cytoplasm] → CoA [lipid particle] + 1-acyl-sn-glycerol 3-phosphate (16:0) [lipid particle]
   Genes: GPT2 [YKR067W]

180. 1-acyl-sn-glycerol-3-phosphate acyltransferase (1-16:0, 2-18:1), lipid particle (arm)
   oleoyl-CoA + 1-acyl-sn-glycerol 3-phosphate (16:0) → pmet_r_2340  (lipid particle)
   Genes: SLC1 [YDL052C] or TGL4 [YKR089C] or TGL5 [YOR081C]

181. 1-acyl-sn-glycerol-3-phosphate acyltransferase (1-16:0, 2-18:1), lipid particle (No1)
   0.0037037 prot_P33333 [cytoplasm] + pmet_r_2340 [lipid particle] → CoA [lipid particle] + phosphatidate (1-16:0, 2-18:1) [lipid particle]
   Genes: SLC1 [YDL052C]

182. 1-acyl-sn-glycerol-3-phosphate acyltransferase (1-16:0, 2-18:1), lipid particle (No2)
   pmet_r_2340 [lipid particle] + 2.2584e-05 prot_P36165 [cytoplasm] → CoA [lipid particle] + phosphatidate (1-16:0, 2-18:1) [lipid particle]
   Genes: TGL4 [YKR089C]

183. 1-acyl-sn-glycerol-3-phosphate acyltransferase (1-16:0, 2-18:1), lipid particle (No3)
   pmet_r_2340 [lipid particle] + 2.2584e-05 prot_Q12043 [cytoplasm] → CoA [lipid particle] + phosphatidate (1-16:0, 2-18:1) [lipid particle]
   Genes: TGL5 [YOR081C]

184. glycerol-3-phosphate acyltransferase (16:1), lipid particle (No1)
   glycerol 3-phosphate [lipid particle] + palmitoleoyl-CoA(4-) [lipid particle] + 0.0030259 prot_P36148 [cytoplasm] → CoA [lipid particle] + 1-acyl-sn-glycerol 3-phosphate (16:1) [lipid particle]
   Genes: GPT2 [YKR067W]

185. 1-acyl-sn-glycerol-3-phosphate acyltransferase (1-16:1, 2-18:1), lipid particle (arm)
   oleoyl-CoA + 1-acyl-sn-glycerol 3-phosphate (16:1) → pmet_r_2341  (lipid particle)
   Genes: SLC1 [YDL052C] or TGL4 [YKR089C] or TGL5 [YOR081C]

186. 1-acyl-sn-glycerol-3-phosphate acyltransferase (1-16:1, 2-18:1), lipid particle (No1)
   0.0037037 prot_P33333 [cytoplasm] + pmet_r_2341 [lipid particle] → CoA [lipid particle] + phosphatidate (1-16:1, 2-18:1) [lipid particle]
   Genes: SLC1 [YDL052C]

187. 1-acyl-sn-glycerol-3-phosphate acyltransferase (1-16:1, 2-18:1), lipid particle (No2)
   2.2584e-05 prot_P36165 [cytoplasm] + pmet_r_2341 [lipid particle] → CoA [lipid particle] + phosphatidate (1-16:1, 2-18:1) [lipid particle]
   Genes: TGL4 [YKR089C]

188. 1-acyl-sn-glycerol-3-phosphate acyltransferase (1-16:1, 2-18:1), lipid particle (No3)
   2.2584e-05 prot_Q12043 [cytoplasm] + pmet_r_2341 [lipid particle] → CoA [lipid particle] + phosphatidate (1-16:1, 2-18:1) [lipid particle]
   Genes: TGL5 [YOR081C]

189. glycerol-3-phosphate acyltransferase (18:0), lipid particle (No1)
   glycerol 3-phosphate [lipid particle] + stearoyl-CoA [lipid particle] + 0.0030259 prot_P36148 [cytoplasm] → CoA [lipid particle] + 1-acyl-sn-glycerol 3-phosphate (18:0) [lipid particle]
   Genes: GPT2 [YKR067W]

190. 1-acyl-sn-glycerol-3-phosphate acyltransferase (1-18:0, 2-18:1), lipid particle (arm)
   oleoyl-CoA + 1-acyl-sn-glycerol 3-phosphate (18:0) → pmet_r_2342  (lipid particle)
   Genes: SLC1 [YDL052C] or TGL4 [YKR089C] or TGL5 [YOR081C]

191. 1-acyl-sn-glycerol-3-phosphate acyltransferase (1-18:0, 2-18:1), lipid particle (No1)
   0.0037037 prot_P33333 [cytoplasm] + pmet_r_2342 [lipid particle] → CoA [lipid particle] + phosphatidate (1-18:0, 2-18:1) [lipid particle]
   Genes: SLC1 [YDL052C]

192. 1-acyl-sn-glycerol-3-phosphate acyltransferase (1-18:0, 2-18:1), lipid particle (No2)
   2.2584e-05 prot_P36165 [cytoplasm] + pmet_r_2342 [lipid particle] → CoA [lipid particle] + phosphatidate (1-18:0, 2-18:1) [lipid particle]
   Genes: TGL4 [YKR089C]

193. 1-acyl-sn-glycerol-3-phosphate acyltransferase (1-18:0, 2-18:1), lipid particle (No3)
   2.2584e-05 prot_Q12043 [cytoplasm] + pmet_r_2342 [lipid particle] → CoA [lipid particle] + phosphatidate (1-18:0, 2-18:1) [lipid particle]
   Genes: TGL5 [YOR081C]

194. glycerol-3-phosphate acyltransferase (18:1), lipid particle (No1)
   glycerol 3-phosphate [lipid particle] + oleoyl-CoA [lipid particle] + 0.0030259 prot_P36148 [cytoplasm] → CoA [lipid particle] + 1-acyl-sn-glycerol 3-phosphate (18:1) [lipid particle]
   Genes: GPT2 [YKR067W]

195. 1-acyl-sn-glycerol-3-phosphate acyltransferase (1-18:1, 2-18:1), lipid particle (arm)
   oleoyl-CoA + 1-acyl-sn-glycerol 3-phosphate (18:1) → pmet_r_2343  (lipid particle)
   Genes: SLC1 [YDL052C] or TGL4 [YKR089C] or TGL5 [YOR081C]

196. 1-acyl-sn-glycerol-3-phosphate acyltransferase (1-18:1, 2-18:1), lipid particle (No1)
   0.0037037 prot_P33333 [cytoplasm] + pmet_r_2343 [lipid particle] → CoA [lipid particle] + phosphatidate (1-18:1, 2-18:1) [lipid particle]
   Genes: SLC1 [YDL052C]

197. 1-acyl-sn-glycerol-3-phosphate acyltransferase (1-18:1, 2-18:1), lipid particle (No2)
   2.2584e-05 prot_P36165 [cytoplasm] + pmet_r_2343 [lipid particle] → CoA [lipid particle] + phosphatidate (1-18:1, 2-18:1) [lipid particle]
   Genes: TGL4 [YKR089C]

198. 1-acyl-sn-glycerol-3-phosphate acyltransferase (1-18:1, 2-18:1), lipid particle (No3)
   2.2584e-05 prot_Q12043 [cytoplasm] + pmet_r_2343 [lipid particle] → CoA [lipid particle] + phosphatidate (1-18:1, 2-18:1) [lipid particle]
   Genes: TGL5 [YOR081C]

199. dihydroxyacetone phosphate acyltransferase (16:0), lipid particle (No1)
   dihydroxyacetone phosphate [lipid particle] + palmitoyl-CoA [lipid particle] + 0.0030259 prot_P36148 [cytoplasm] → CoA [lipid particle] + acylglycerone phosphate (16:0) [lipid particle]
   Genes: GPT2 [YKR067W]

200. acyl dhap reductase (16:0), lipid particle (No1)
   H+ [lipid particle] + acylglycerone phosphate (16:0) [lipid particle] + NADPH [lipid particle] + 0.12851 prot_P40471 [cytoplasm] → 1-acyl-sn-glycerol 3-phosphate (16:0) [lipid particle] + NADP(+) [lipid particle]
   Genes: AYR1 [YIL124W]

201. dihydroxyacetone phosphate acyltransferase (16:1), lipid particle (No1)
   dihydroxyacetone phosphate [lipid particle] + palmitoleoyl-CoA(4-) [lipid particle] + 0.0030259 prot_P36148 [cytoplasm] → CoA [lipid particle] + acylglycerone phosphate (16:1) [lipid particle]
   Genes: GPT2 [YKR067W]

202. acyl dhap reductase (16:1), lipid particle (No1)
   H+ [lipid particle] + acylglycerone phosphate (16:1) [lipid particle] + NADPH [lipid particle] + 0.12851 prot_P40471 [cytoplasm] → 1-acyl-sn-glycerol 3-phosphate (16:1) [lipid particle] + NADP(+) [lipid particle]
   Genes: AYR1 [YIL124W]

203. dihydroxyacetone phosphate acyltransferase (18:0), lipid particle (No1)
   dihydroxyacetone phosphate [lipid particle] + stearoyl-CoA [lipid particle] + 0.0030259 prot_P36148 [cytoplasm] → CoA [lipid particle] + acylglycerone phosphate (18:0) [lipid particle]
   Genes: GPT2 [YKR067W]

204. acyl dhap reductase (18:0), lipid particle (No1)
   H+ [lipid particle] + acylglycerone phosphate (18:0) [lipid particle] + NADPH [lipid particle] + 0.12851 prot_P40471 [cytoplasm] → 1-acyl-sn-glycerol 3-phosphate (18:0) [lipid particle] + NADP(+) [lipid particle]
   Genes: AYR1 [YIL124W]

205. dihydroxyacetone phosphate acyltransferase (18:1), lipid particle (No1)
   dihydroxyacetone phosphate [lipid particle] + oleoyl-CoA [lipid particle] + 0.0030259 prot_P36148 [cytoplasm] → CoA [lipid particle] + acylglycerone phosphate (18:1) [lipid particle]
   Genes: GPT2 [YKR067W]

206. acyl dhap reductase (18:1), lipid particle (No1)
   H+ [lipid particle] + acylglycerone phosphate (18:1) [lipid particle] + NADPH [lipid particle] + 0.12851 prot_P40471 [cytoplasm] → 1-acyl-sn-glycerol 3-phosphate (18:1) [lipid particle] + NADP(+) [lipid particle]
   Genes: AYR1 [YIL124W]

207. PS decarboxylase (1-16:0, 2-16:1), mitochondrial membrane (No1)
   H+ [mitochondrial membrane] + phosphatidyl-L-serine (1-16:0, 2-16:1) [mitochondrial membrane] + 0.0052083 prot_P39006 [cytoplasm] → CO2 [mitochondrial membrane] + phosphatidylethanolamine (1-16:0, 2-16:1) [mitochondrial membrane]
   Genes: PSD1 [YNL169C]

208. PS decarboxylase (1-16:1, 2-16:1), mitochondrial membrane (No1)
   H+ [mitochondrial membrane] + phosphatidyl-L-serine (1-16:1, 2-16:1) [mitochondrial membrane] + 0.0052083 prot_P39006 [cytoplasm] → CO2 [mitochondrial membrane] + phosphatidylethanolamine (1-16:1, 2-16:1) [mitochondrial membrane]
   Genes: PSD1 [YNL169C]

209. PS decarboxylase (1-18:0, 2-16:1), mitochondrial membrane (No1)
   H+ [mitochondrial membrane] + phosphatidyl-L-serine (1-18:0, 2-16:1) [mitochondrial membrane] + 0.0052083 prot_P39006 [cytoplasm] → CO2 [mitochondrial membrane] + phosphatidylethanolamine (1-18:0, 2-16:1) [mitochondrial membrane]
   Genes: PSD1 [YNL169C]

210. PS decarboxylase (1-18:1, 2-16:1), mitochondrial membrane (No1)
   H+ [mitochondrial membrane] + phosphatidyl-L-serine (1-18:1, 2-16:1) [mitochondrial membrane] + 0.0052083 prot_P39006 [cytoplasm] → CO2 [mitochondrial membrane] + phosphatidylethanolamine (1-18:1, 2-16:1) [mitochondrial membrane]
   Genes: PSD1 [YNL169C]

211. PS decarboxylase (1-16:0, 2-18:1), mitochondrial membrane (No1)
   H+ [mitochondrial membrane] + phosphatidyl-L-serine (1-16:0, 2-18:1) [mitochondrial membrane] + 0.0052083 prot_P39006 [cytoplasm] → CO2 [mitochondrial membrane] + phosphatidylethanolamine (1-16:0, 2-18:1) [mitochondrial membrane]
   Genes: PSD1 [YNL169C]

212. PS decarboxylase (1-16:1, 2-18:1), mitochondrial membrane (No1)
   H+ [mitochondrial membrane] + phosphatidyl-L-serine (1-16:1, 2-18:1) [mitochondrial membrane] + 0.0052083 prot_P39006 [cytoplasm] → CO2 [mitochondrial membrane] + phosphatidylethanolamine (1-16:1, 2-18:1) [mitochondrial membrane]
   Genes: PSD1 [YNL169C]

213. PS decarboxylase (1-18:0, 2-18:1), mitochondrial membrane (No1)
   H+ [mitochondrial membrane] + phosphatidyl-L-serine (1-18:0, 2-18:1) [mitochondrial membrane] + 0.0052083 prot_P39006 [cytoplasm] → CO2 [mitochondrial membrane] + phosphatidylethanolamine (1-18:0, 2-18:1) [mitochondrial membrane]
   Genes: PSD1 [YNL169C]

214. PS decarboxylase (1-18:1, 2-18:1), mitochondrial membrane (No1)
   H+ [mitochondrial membrane] + phosphatidyl-L-serine (1-18:1, 2-18:1) [mitochondrial membrane] + 0.0052083 prot_P39006 [cytoplasm] → CO2 [mitochondrial membrane] + phosphatidylethanolamine (1-18:1, 2-18:1) [mitochondrial membrane]
   Genes: PSD1 [YNL169C]

215. PS decarboxylase (1-16:0, 2-16:1), Golgi membrane (No1)
   phosphatidyl-L-serine (1-16:0, 2-16:1) [Golgi membrane] + H+ [Golgi membrane] + 0.0052083 prot_P53037 [cytoplasm] → CO2 [Golgi membrane] + phosphatidylethanolamine (1-16:0, 2-16:1) [Golgi membrane]
   Genes: PSD2 [YGR170W]

216. PS decarboxylase (1-16:1, 2-16:1), Golgi membrane (No1)
   H+ [Golgi membrane] + phosphatidyl-L-serine (1-16:1, 2-16:1) [Golgi membrane] + 0.0052083 prot_P53037 [cytoplasm] → CO2 [Golgi membrane] + phosphatidylethanolamine (1-16:1, 2-16:1) [Golgi membrane]
   Genes: PSD2 [YGR170W]

217. PS decarboxylase (1-18:0, 2-16:1), Golgi membrane (No1)
   H+ [Golgi membrane] + phosphatidyl-L-serine (1-18:0, 2-16:1) [Golgi membrane] + 0.0052083 prot_P53037 [cytoplasm] → CO2 [Golgi membrane] + phosphatidylethanolamine (1-18:0, 2-16:1) [Golgi membrane]
   Genes: PSD2 [YGR170W]

218. PS decarboxylase (1-18:1, 2-16:1), Golgi membrane (No1)
   H+ [Golgi membrane] + phosphatidyl-L-serine (1-18:1, 2-16:1) [Golgi membrane] + 0.0052083 prot_P53037 [cytoplasm] → CO2 [Golgi membrane] + phosphatidylethanolamine (1-18:1, 2-16:1) [Golgi membrane]
   Genes: PSD2 [YGR170W]

219. PS decarboxylase (1-16:0, 2-18:1), Golgi membrane (No1)
   H+ [Golgi membrane] + phosphatidyl-L-serine (1-16:0, 2-18:1) [Golgi membrane] + 0.0052083 prot_P53037 [cytoplasm] → CO2 [Golgi membrane] + phosphatidylethanolamine (1-16:0, 2-18:1) [Golgi membrane]
   Genes: PSD2 [YGR170W]

220. PS decarboxylase (1-16:1, 2-18:1), Golgi membrane (No1)
   H+ [Golgi membrane] + phosphatidyl-L-serine (1-16:1, 2-18:1) [Golgi membrane] + 0.0052083 prot_P53037 [cytoplasm] → CO2 [Golgi membrane] + phosphatidylethanolamine (1-16:1, 2-18:1) [Golgi membrane]
   Genes: PSD2 [YGR170W]

221. PS decarboxylase (1-18:0, 2-18:1), Golgi membrane (No1)
   H+ [Golgi membrane] + phosphatidyl-L-serine (1-18:0, 2-18:1) [Golgi membrane] + 0.0052083 prot_P53037 [cytoplasm] → CO2 [Golgi membrane] + phosphatidylethanolamine (1-18:0, 2-18:1) [Golgi membrane]
   Genes: PSD2 [YGR170W]

222. PS decarboxylase (1-18:1, 2-18:1), Golgi membrane (No1)
   H+ [Golgi membrane] + phosphatidyl-L-serine (1-18:1, 2-18:1) [Golgi membrane] + 0.0052083 prot_P53037 [cytoplasm] → CO2 [Golgi membrane] + phosphatidylethanolamine (1-18:1, 2-18:1) [Golgi membrane]
   Genes: PSD2 [YGR170W]